Starch and sucrose metabolism in Varibaculum cambriense DSM 15806
Subsystem of AGORA 1.03 Varibaculum cambriense DSM 15806, a genome-scale metabolic model of Varibaculum cambriense DSM 15806. It holds 9 reactions and 5 genes.

1. beta-fructofuranosidase, EC 3.2.1.26
   H2O + Sucrose 6-phosphate → D-Fructose + D-Glucose 6-phosphate  (cytosol)

2. glycogen phosphorylase
   Glycogen + phosphate → D-Glucose 1-phosphate  (cytosol)
   Genes: g.207318.CDS.1637

3. maltose-6-phosphate hydrolase
   H2O + Maltose 6-phosphate → D-Glucose 6-phosphate + D-glucose  (cytosol)

4. maltose trehalose isomerase, EC 5.4.99.16
   Trehalose ⇌ Maltose  (cytosol)
   Genes: g.207318.CDS.1666

5. Amylomaltase (maltotriose), EC 2.4.1.25
   Maltose + maltotriose → D-glucose + Maltotetraose  (cytosol)
   Genes: g.207318.CDS.1217

6. Amylomaltase (maltotetraose), EC 2.4.1.25
   Maltose + Maltotetraose → D-glucose + maltopentaose  (cytosol)
   Genes: g.207318.CDS.1217

7. Amylomaltase (maltopentaose), EC 2.4.1.25
   Maltose + maltopentaose → D-glucose + Maltohexaose  (cytosol)
   Genes: g.207318.CDS.1217

8. Amylomaltase (maltohexaose), EC 2.4.1.25
   Maltose + Maltohexaose → D-glucose + maltoheptaose  (cytosol)
   Genes: g.207318.CDS.1217

9. Alpha-Glucosidase, EC 3.2.1.20
   H2O + Maltose → 2 D-glucose  (cytosol)
   Genes: g.207318.CDS.1283 or g.207318.CDS.1483